One subsystem of Path2Models BMID000000142320, a genome-scale metabolic model of Bdellovibrio bacteriovorus str. Tiberius: 10 reactions and 7 genes.
The model assigns no subsystems; reactions are grouped by the KEGG pathway of their KEGG reaction, so a group may be only a fragment of its pathway. Arrows are two-way because the pipeline did not curate directions.

- beta-D-fructofuranose 6-phosphate(2-) <=> alpha-D-glucose 6-phosphate(2-) in the intracellular. alpha-D-Glucose 6-phosphate ketol-isomerase (EC 5.3.1.9), encoded by Bdt_0707. KEGG R02740.
- alpha-D-glucose 6-phosphate(2-) <=> alpha-D-glucose 1-phosphate(2-) in the intracellular. alpha-D-Glucose 1-phosphate 1,6-phosphomutase (EC 5.4.2.10, 5.4.2.2, 5.4.2.5, 5.4.2.6, 5.4.2.8), encoded by Bdt_0014. KEGG R00959.
- H(+) + diphosphate(3-) + UDP-D-glucose(2-) <=> H(+) + UTP (3-) + alpha-D-glucose 1-phosphate(2-) in the intracellular. UTP:alpha-D-glucose-1-phosphate uridylyltransferase (EC 2.7.7.9), encoded by Bdt_3653. KEGG R00289.
- H(+) + alpha-D-glucose 6-phosphate(2-) + ADP <=> ATP + alpha-D-glucose in the intracellular. ATP:alpha-D-glucose 6-phosphotransferase (EC 2.7.1.1, 2.7.1.2), encoded by Bdt_1212. KEGG R01786.
- sucrose + H2O <=> beta-D-fructofuranose + alpha-D-glucose in the intracellular. sucrose alpha-glucohydrolase (EC 3.2.1.20, 3.2.1.21, 3.2.1.22, 3.2.1.26, 3.2.1.48), encoded by Bdt_2232. KEGG R00802, R06088.
- maltose + H2O <=> 2 alpha-D-glucose in the intracellular. maltose glucohydrolase (EC 3.2.1.20), encoded by Bdt_2232. KEGG R00028, R06084.
- H2O + alpha-D-glucose 6-phosphate(2-) <=> phosphate + alpha-D-glucose in the intracellular. alpha-D-Glucose 6-phosphate phosphohydrolase (EC 3.1.3.9), encoded by Bdt_1212. KEGG R01788.
- H2O + UDP-D-glucose(2-) + 2 NAD(+) <=> 3 H(+) + 2 NADH(2-) + UDP-alpha-D-glucuronate(3-) in the intracellular. UDP-glucose:NAD+ 6-oxidoreductase (EC 1.1.1.22), encoded by Bdt_2697. KEGG R00286.
- maltose <=> D-glucopyranose + linear maltodextrin in the intracellular. 1,4-alpha-D-Glucan:1,4-alpha-D-glucan 4-alpha-D-glycosyltransferase (EC 2.4.1.25), encoded by Bdt_2232. KEGG R05196, R06069.
- starch <=> starch + H2O in the intracellular. 1,4-alpha-D-Glucan glucanohydrolase (EC 3.2.1.1), encoded by Bdt_1213. KEGG R02108, R06209.

Genes: Bdt_0707, Bdt_0014, Bdt_1212, Bdt_3653, Bdt_2697, Bdt_2232, Bdt_1213

Subsystem: Starch and sucrose metabolism